One subsystem of Post-synaptic neuron GSMM (SchroederLabWSU/ecMMU1868-TPS), a genome-scale metabolic model of Mus musculus: 3 reactions and 2 genes.

reaction | equation | compartment | EC | gene rule | PMID
Adenine phosphoribosyltransferase | Adenine + 0.00377463 prot_A0A1D5RM31 + 5-Phospho-Alpha-D-Ribose 1-Diphosphate -> AMP + Diphosphate | cytoplasm | 2.4.2.7, 2.4.2.8 | Aprt | -
Guanine phosphoribosyltransferase | Guanine + 0.267364 prot_Q99KF5 + 5-Phospho-Alpha-D-Ribose 1-Diphosphate -> Guanosine-5'-Monophosphate + Diphosphate | cytoplasm | 2.4.2.22, 2.4.2.7, 2.4.2.8 | Hprt1 | -
Hypoxanthine phosphoribosyltransferase (Hypoxanthine) | Hypoxanthine + 0.802092 prot_Q99KF5 + 5-Phospho-Alpha-D-Ribose 1-Diphosphate -> Inosine-5'-Monophosphate + Diphosphate | cytoplasm | 2.4.2.8 | Hprt1 | -

Genes: Aprt, Hprt1

Subsystem: Nucleotide salvage pathway